AGORA 1.03 Aeromonas veronii B565: Nucleotide interconversion
Organism: Aeromonas veronii B565
82 reactions and 52 genes.

1. 2,3-Cyclic UMP 3-nucleotidohydrolase
   2,3-cyclic UMP(1-) + H2O -> 3-UMP(2-) + H+  (cytosol)
   Genes: g.3886.peg.3988

2. 2,3-Cyclic CMP 3-nucleotidohydrolase
   2,3-Cyclic CMP + H2O -> 3-cmp + H+  (cytosol)
   Genes: g.3886.peg.3988

3. 2,3-Cyclic AMP 3-nucleotidohydrolase
   2,3-Cyclic AMP + H2O -> 3-AMP(2-) + H+  (cytosol)
   Genes: g.3886.peg.3988

4. 2,3-Cyclic GMP 3-nucleotidohydrolase
   2,3-Cyclic GMP + H2O -> 3-GMP + H+  (cytosol)
   Genes: g.3886.peg.3988

5. deoxycytidine kinase
   ATP + Deoxycytidine <-> ADP + dCMP + H+  (cytosol)

6. Cytidylate Kinase (dCMP), EC 2.7.4.13, 2.7.4.14, 2.7.4.25
   ATP + dCMP <-> ADP + dCDP  (cytosol)
   Genes: g.3886.peg.1334

7. adenylate kinase (dCTP)
   AMP + dCTP <-> ADP + dCDP  (cytosol)
   Genes: 998088.4.peg.2284

8. Nucleoside-Diphosphate Kinase (ATP:dCDP), EC 2.7.4.6
   ATP + dCDP <-> ADP + dCTP  (cytosol)
   Genes: g.3886.peg.1509

9. dCTP deaminase, EC 3.5.4.13
   dCTP + H2O + H+ -> dUTP + Ammonium  (cytosol)
   Genes: g.3886.peg.1838

10. adenylate kinase (dUTP)
   AMP + dUTP <-> ADP + dUDP  (cytosol)
   Genes: 998088.4.peg.2284

11. Nucleoside-Diphosphate Kinase (ATP:dUDP), EC 2.7.4.6
   ATP + dUDP <-> ADP + dUTP  (cytosol)
   Genes: g.3886.peg.1509

12. ATP:dUMP Phosphotransferase
   ATP + dUMP <-> ADP + dUDP  (cytosol)
   Genes: g.3886.peg.2053 or g.3886.peg.2192

13. Adenylate Kinase, EC 2.7.4.3
   AMP + ATP <-> 2 ADP  (cytosol)
   Genes: 998088.4.peg.2284

14. adenylate kinase (Inorganic triphosphate), EC 2.7.4.3
   AMP + triphosphate(5-) <-> ADP + Diphosphate  (cytosol)
   Genes: g.3886.peg.1120

15. Adentylate Kinase (GTP), EC 2.7.4.10, 2.7.4.4
   AMP + GTP <-> ADP + GDP  (cytosol)
   Genes: 998088.4.peg.2284

16. Adenylate Cyclase, EC 4.6.1.1
   ATP -> 3,5-cyclic AMP(1-) + Diphosphate  (cytosol)
   Genes: (g.3886.peg.2483 or g.3886.peg.2063) or (g.3886.peg.2063 or g.3886.peg.2483)

17. 3, 5-Cyclic-Nucleotide Phosphodiesterase, EC 3.1.4.17, 3.1.4.53
   3,5-cyclic AMP(1-) + H2O -> AMP + H+  (cytosol)
   Genes: g.3886.peg.3634

18. ADPribose Diphosphatase, EC 3.6.1.13
   ADPribose + H2O -> AMP + 2 H+ + alpha-D-Ribose 5-phosphate  (cytosol)
   Genes: g.3886.peg.3206

19. Adenylyl-Selenate Kinase, EC 2.7.1.25
   Adenylylselenate + ATP -> 3-Phosphoadenylylselenate + ADP + H+  (cytosol)
   Genes: 998088.4.peg.648

20. Ap4A hydrolase, EC 3.6.1.41
   P(1),P(4)-bis(5-adenosyl) tetraphosphate(4-) + H2O -> 2 ADP + 2 H+  (cytosol)
   Genes: g.3886.peg.2570

21. 3, 5-Bisphosphate Nucleotidase, EC 3.1.3.7, 3.1.3.97
   H2O + adenosine 3,5-bismonophosphate(4-) -> AMP + phosphate  (cytosol)
   Genes: g.3886.peg.130 or g.3886.peg.2173 or g.3886.peg.3558

22. ATPcytidine 5-Phosphotransferase, EC 2.7.1.213, 2.7.1.48
   ATP + Cytidine -> ADP + CMP + H+  (cytosol)
   Genes: g.3886.peg.1892

23. cytidine kinase (GTP), EC 2.7.1.213, 2.7.1.48
   Cytidine + GTP -> CMP + GDP + H+  (cytosol)
   Genes: g.3886.peg.1892

24. Cytidylate Kinase (CMP), EC 2.7.4.14, 2.7.4.25
   ATP + CMP <-> ADP + CDP  (cytosol)
   Genes: g.3886.peg.1334

25. adenylate kinase (CTP)
   AMP + CTP <-> ADP + CDP  (cytosol)
   Genes: 998088.4.peg.2284

26. Nucleoside-Diphosphate Kinase (ATP:CDP), EC 2.7.4.6
   ATP + CDP <-> ADP + CTP  (cytosol)
   Genes: g.3886.peg.1509

27. dCTP deaminase, EC 3.5.4.13
   CTP + H2O + H+ -> Ammonium + UTP  (cytosol)
   Genes: g.3886.peg.1838

28. CTP Synthase (NH3), EC 6.3.4.2
   ATP + Ammonium + UTP -> ADP + CTP + 2 H+ + phosphate  (cytosol)
   Genes: g.3886.peg.3161 or g.3886.peg.3644

29. ribonucleoside-triphosphate reductase (CTP), EC 1.17.4.2
   CTP + Reduced thioredoxin -> dCTP + H2O + Oxidized thioredoxin  (cytosol)
   Genes: g.3886.peg.2528

30. UTPcytidine 5-phosphotransferase
   Cytidine + UTP -> CMP + H+ + UDP  (cytosol)
   Genes: g.3886.peg.1892

31. Nucleoside-Diphosphate Kinase (ATP:UDP), EC 2.7.4.6
   ATP + UDP <-> ADP + UTP  (cytosol)
   Genes: 998088.4.peg.2388

32. ribonucleoside-triphosphate reductase (UTP), EC 1.17.4.2
   Reduced thioredoxin + UTP -> dUTP + H2O + Oxidized thioredoxin  (cytosol)
   Genes: g.3886.peg.2528

33. Uridine triphosphate:AMP phosphotransferase
   AMP + UTP <-> ADP + UDP  (cytosol)
   Genes: 998088.4.peg.2284

34. Ribonucleoside-Diphosphate Reductase (CDP), EC 1.17.4.1
   CDP + Reduced thioredoxin -> dCDP + H2O + Oxidized thioredoxin  (cytosol)
   Genes: g.3886.peg.1389 or g.3886.peg.1303

35. Deoxyguanylate Kinase (dGMP:ATP), EC 2.7.4.12, 2.7.4.13, 2.7.4.8
   ATP + dGMP <-> ADP + dGDP  (cytosol)
   Genes: (g.3886.peg.2192 or g.3886.peg.2053) or (g.3886.peg.2053 or g.3886.peg.2192)

36. adenylate kinase (dGTP)
   AMP + dGTP <-> ADP + dGDP  (cytosol)
   Genes: 998088.4.peg.2284

37. Nucleoside-Diphosphate Kinase (ATP:dGDP), EC 2.7.4.6
   ATP + dGDP <-> ADP + dGTP  (cytosol)
   Genes: g.3886.peg.1509

38. Deoxyuridine Kinase (ATP:Deoxyuridine), EC 2.7.1.145, 2.7.1.21
   ATP + Deoxyuridine -> ADP + dUMP + H+  (cytosol)
   Genes: g.3886.peg.1843

39. Thymidylate Synthase, EC 2.1.1.45
   dUMP + 5,10-Methylenetetrahydrofolate -> 7,8-Dihydrofolate + dTMP  (cytosol)
   Genes: g.3886.peg.2895

40. DTMP Kinase, EC 2.7.4.12, 2.7.4.13, 2.7.4.9
   ATP + dTMP -> ADP + dTDP  (cytosol)
   Genes: g.3886.peg.1439

41. adenylate kinase (dTTP)
   AMP + dTTP <-> ADP + dTDP  (cytosol)
   Genes: 998088.4.peg.2284

42. Nucleoside-Diphosphate Kinase (ATP:dTDP), EC 2.7.4.6
   ATP + dTDP <-> ADP + dTTP  (cytosol)
   Genes: g.3886.peg.1509

43. Deoxyuridine Phosphorylase, EC 2.4.2.1, 2.4.2.2, 2.4.2.3
   Deoxyuridine + phosphate <-> 2-Deoxy-D-ribose 1-phosphate + uracil  (cytosol)
   Genes: g.3886.peg.2745

44. guanosine-5-triphosphate,3-diphosphate diphosphatase, EC 3.6.1.11, 3.6.1.40
   Guanosine 3-diphosphate 5-triphosphate + H2O -> H+ + phosphate + Guanosine 3,5-bis(diphosphate)  (cytosol)
   Genes: g.3886.peg.3853

45. guanosine-3,5-bis(diphosphate) 3-diphosphatase, EC 3.1.7.2
   H2O + Guanosine 3,5-bis(diphosphate) -> GDP + Diphosphate  (cytosol)
   Genes: g.3886.peg.1871 or g.3886.peg.3281

46. Inosine hydrolase, EC 3.2.2.1, 3.2.2.2, 3.2.2.8
   H2O + Inosine -> Hypoxanthine + D-ribose  (cytosol)
   Genes: g.3886.peg.1312 or g.3886.peg.59

47. hypoxanthine dehydrogenase, EC 1.17.1.4
   H2O + Hypoxanthine + NAD+ -> H+ + NADH + Xanthine  (cytosol)
   Genes: g.3886.peg.471 or g.3886.peg.354 or g.3886.peg.638

48. Purine-Nucleoside Phosphorylase (Xanthosine), EC 2.4.2.-, 2.4.2.1
   phosphate + xanthosine <-> alpha-D-Ribose 1-phosphate + Xanthine  (cytosol)
   Genes: g.3886.peg.2745

49. Purine-Nucleoside Phosphorylase (Adenosine), EC 2.4.2.1
   Adenosine + phosphate <-> Adenine + alpha-D-Ribose 1-phosphate  (cytosol)
   Genes: g.3886.peg.2745

50. Nucleoside-Diphosphate Kinase (ATP:GDP), EC 2.7.4.6
   ATP + GDP <-> ADP + GTP  (cytosol)
   Genes: g.3886.peg.1509

51. 5-Nucleotidase (dAMP), EC 3.1.3.5, 3.1.3.89
   dAMP(2-) + H2O -> 2-deoxyadenosine + phosphate  (cytosol)
   Genes: g.3886.peg.963 or g.3886.peg.2410 or g.3886.peg.587

52. Deoxyadenosine Deaminase, EC 3.5.4.4
   2-deoxyadenosine + H2O + H+ -> Deoxyinosine + Ammonium  (cytosol)
   Genes: g.3886.peg.938 or g.3886.peg.3865

53. 5-Nucleotidase (AMP), EC 3.1.3.5
   AMP + H2O -> Adenosine + phosphate  (cytosol)
   Genes: g.3886.peg.963 or g.3886.peg.587 or g.3886.peg.2410

54. Adenosine Kinase, EC 2.7.1.20, 2.7.1.74
   Adenosine + ATP -> ADP + AMP + H+  (cytosol)
   Genes: g.3886.peg.2888

55. 5-Nucleotidase (dGMP), EC 3.1.3.5, 3.1.3.89
   dGMP + H2O -> Deoxyguanosine + phosphate  (cytosol)
   Genes: g.3886.peg.963 or g.3886.peg.2410 or g.3886.peg.587

56. 3, 5-Cyclic-Nucleotide Phosphodiesterase, EC 3.1.4.17, 3.1.4.35
   3,5-cyclic GMP(1-) + H2O -> GMP + H+  (cytosol)
   Genes: g.3886.peg.3634

57. Guanylate Kinase (GMP:ATP), EC 2.7.4.8
   ATP + GMP <-> ADP + GDP  (cytosol)
   Genes: (g.3886.peg.2192 or g.3886.peg.2053) or (g.3886.peg.2192 or g.3886.peg.2053)

58. guanylate kinase (GMPdATP), EC 2.7.4.8
   dATP + GMP <-> dADP + GDP  (cytosol)
   Genes: g.3886.peg.2192 or g.3886.peg.2053

59. adenylate kinase (dATP)
   AMP + dATP <-> ADP + dADP  (cytosol)
   Genes: 998088.4.peg.2284

60. Nucleoside-Diphosphate Kinase (ATP:dADP), EC 2.7.4.6
   ATP + dADP <-> ADP + dATP  (cytosol)
   Genes: g.3886.peg.1509

61. ATP:AMP Phosphotransferase Ec:2.7.4.11
   ATP + dAMP(2-) <-> ADP + dADP  (cytosol)
   Genes: g.3886.peg.1120 or g.3886.peg.2115

62. GMP Reductase, EC 1.7.1.7
   GMP + 2 H+ + NADPH -> IMP + NADP+ + Ammonium  (cytosol)
   Genes: g.3886.peg.4012

63. Adenylosuccinate Synthase, EC 6.3.4.4
   L-aspartate(1-) + GTP + IMP -> N6-(1,2-Dicarboxyethyl)-AMP + GDP + 2 H+ + phosphate  (cytosol)
   Genes: 998088.4.peg.1034

64. IMP Dehydrogenase, EC 1.1.1.205
   H2O + IMP + NAD+ -> H+ + NADH + Xanthosine 5-phosphate  (cytosol)
   Genes: 998088.4.peg.2250

65. GMP Synthase, EC 6.3.5.2
   ATP + L-glutamine + H2O + Xanthosine 5-phosphate -> AMP + L-glutamate(1-) + GMP + 2 H+ + Diphosphate  (cytosol)
   Genes: 998088.4.peg.2249

66. 5-Nucleotidase (GMP), EC 3.1.3.5
   GMP + H2O -> Guanosine + phosphate  (cytosol)
   Genes: g.3886.peg.963 or g.3886.peg.2410 or g.3886.peg.587

67. Guanosine ribohydrolase, EC 3.2.2.1, 3.2.2.8
   Guanosine + H2O -> Guanine + D-ribose  (cytosol)
   Genes: g.3886.peg.59 or g.3886.peg.1312

68. guanosine kinase, EC 2.7.1.73
   ATP + Guanosine -> ADP + GMP + H+  (cytosol)
   Genes: g.3886.peg.1187

69. Guanosine Aminohydrolase, EC 3.5.4.15
   Guanosine + H2O + H+ <-> Ammonium + xanthosine  (cytosol)
   Genes: g.3886.peg.557

70. Xanthosine hydrolase, EC 3.2.2.1
   H2O + xanthosine -> D-ribose + Xanthine  (cytosol)
   Genes: g.3886.peg.1312 or g.3886.peg.59

71. 5-Nucleotidase (XMP), EC 3.1.3.5
   H2O + Xanthosine 5-phosphate -> phosphate + xanthosine  (cytosol)
   Genes: g.3886.peg.963 or g.3886.peg.587 or g.3886.peg.2410

72. Ribonucleoside-Diphosphate Reductase (ADP), EC 1.17.4.1
   ADP + Reduced thioredoxin -> dADP + H2O + Oxidized thioredoxin  (cytosol)
   Genes: g.3886.peg.1389 or g.3886.peg.1303

73. Ribonucleoside-Diphosphate Reductase (GDP), EC 1.17.4.1
   GDP + Reduced thioredoxin -> dGDP + H2O + Oxidized thioredoxin  (cytosol)
   Genes: g.3886.peg.1389 or g.3886.peg.1303

74. Ribonucleoside-Diphosphate Reductase (UDP), EC 1.17.4.1
   Reduced thioredoxin + UDP -> dUDP + H2O + Oxidized thioredoxin  (cytosol)
   Genes: g.3886.peg.1389 or g.3886.peg.1303

75. ribonucleoside-triphosphate reductase (ATP), EC 1.17.4.2
   ATP + Reduced thioredoxin -> dATP + H2O + Oxidized thioredoxin  (cytosol)
   Genes: g.3886.peg.2528

76. ribonucleoside-triphosphate reductase (GTP), EC 1.17.4.2
   GTP + Reduced thioredoxin -> dGTP + H2O + Oxidized thioredoxin  (cytosol)
   Genes: g.3886.peg.2528

77. Sulfate Adenylyltransferase, EC 2.7.7.4
   ATP + H+ + sulfate -> 5-adenylyl sulfate(2-) + Diphosphate  (cytosol)
   Genes: g.3886.peg.3618 or g.3886.peg.3437

78. Adenylyl-Sulfate Kinase, EC 2.7.1.25
   5-adenylyl sulfate(2-) + ATP -> ADP + H+ + Phosphoadenosine phosphosulfate  (cytosol)
   Genes: 998088.4.peg.648

79. Thymidine Kinase (ATP:Thymidine), EC 2.7.1.145, 2.7.1.21
   ATP + Thymidine -> ADP + dTMP + H+  (cytosol)
   Genes: g.3886.peg.1843

80. UMP Kinase, EC 2.7.4.14, 2.7.4.22, 2.7.4.4
   ATP + UMP <-> ADP + UDP  (cytosol)
   Genes: 998088.4.peg.3084

81. ITPcytidine 5-phosphotransferase
   Cytidine + ITP(3-) -> CMP + H+ + IDP(3-)  (cytosol)
   Genes: g.3886.peg.1334

82. Nucleoside-Diphosphate Kinase (ATP:IDP), EC 2.7.4.6
   ATP + IDP(3-) <-> ADP + ITP(3-)  (cytosol)
   Genes: g.3886.peg.1509

Genes: g.3886.peg.3988, 998088.4.peg.2284, g.3886.peg.1120, g.3886.peg.2483, g.3886.peg.2063, g.3886.peg.2888, g.3886.peg.3206, 998088.4.peg.648, 998088.4.peg.1034, g.3886.peg.2570, g.3886.peg.130, g.3886.peg.2173, g.3886.peg.3558, g.3886.peg.3161, g.3886.peg.3644, g.3886.peg.1892, g.3886.peg.1334, g.3886.peg.938, g.3886.peg.3865, g.3886.peg.1838, g.3886.peg.2192, g.3886.peg.2053, g.3886.peg.1439, g.3886.peg.1843, g.3886.peg.2745, g.3886.peg.4012, 998088.4.peg.2249, g.3886.peg.59, g.3886.peg.1312, g.3886.peg.1187, g.3886.peg.3853, g.3886.peg.471, g.3886.peg.354, g.3886.peg.638, 998088.4.peg.2250, g.3886.peg.1509, 998088.4.peg.2388, g.3886.peg.963, g.3886.peg.587, g.3886.peg.2410, g.3886.peg.3634, g.3886.peg.1871, g.3886.peg.3281, g.3886.peg.1389, g.3886.peg.1303, g.3886.peg.2528, g.3886.peg.3618, g.3886.peg.3437, g.3886.peg.2895, 998088.4.peg.3084, g.3886.peg.2115, g.3886.peg.557